One subsystem of Path2Models BMID000000140780, a genome-scale metabolic model of Corynebacterium pseudotuberculosis (strain FRC41): 2 reactions and 1 gene.
The model assigns no subsystems; reactions are grouped by the KEGG pathway of their KEGG reaction, so a group may be only a fragment of its pathway. Arrows are two-way because the pipeline did not curate directions.

1. (S)-3-Hydroxybutanoyl-CoA hydro-lyase, EC 4.2.1.-, 4.2.1.116, 4.2.1.17, 4.2.1.55
   H2O + crotonoyl-CoA(4-) <-> (S)-3-hydroxybutanoyl-CoA(4-)  (intracellular)
   Genes: cpfrc_00612

2. acetaldehyde:NAD+ oxidoreductase (CoA-acetylating), EC 1.2.1.10
   H(+) + NADH(2-) + acetyl-CoA(4-) <-> CoA + acetaldehyde + NAD(+)  (intracellular)

Subsystem: Benzoate degradation